bin48.mdl (vicru93/Community-scale-metabolic-modelling-in-AD): Glycerophospholipid metabolism
Organism: an organism or community that the file does not name
72 reactions and 16 genes.
The model file names no subsystems; reactions are grouped by the subsystem or pathway that their identifiers have in BiGG, VMH, KEGG or MetaCyc, so a group may be only a fragment of its pathway.

- H2O + 1-Acyl-sn-glycero-3-phosphoethanolamine hexadec-9-enoyl <-> H+ + Glycerophosphoethanolamine + hexadecenoate in the cytosol. Lysophospholipase L1 (2-acylglycerophosphoethanolamine, n-C16:1) (periplasm) (EC 3.1.1.5), encoded by bin48.fa_assembly.RAST.CDS.478_mRNA and bin48.fa_assembly.RAST.CDS.478.
- H2O + 2-Acyl-sn-glycero-3-phosphoethanolamine dodecanoyl <-> H+ + Glycerophosphoethanolamine + ddca in the cytosol. Lysophospholipase L2 (2-acylglycerophosphoethanolamine, n-C12:0) (EC 3.1.1.5), encoded by bin48.fa_assembly.RAST.CDS.478_mRNA and bin48.fa_assembly.RAST.CDS.478.
- H2O + L-2-Lysophosphatidylethanolamine <-> H+ + Glycerophosphoethanolamine + octadecenoate in the cytosol. Lysophospholipase L1 (2-acylglycerophosphoethanolamine, n-C18:1) (periplasm) (EC 3.1.1.5), encoded by bin48.fa_assembly.RAST.CDS.478_mRNA and bin48.fa_assembly.RAST.CDS.478.
- H2O + 2-Acyl-sn-glycero-3-phosphoethanolamine (n-C16:0) <-> H+ + Palmitate + Glycerophosphoethanolamine in the cytosol. Lysophospholipase L2 (2-acylglycerophosphoethanolamine, n-C16:0) (EC 3.1.1.5), encoded by bin48.fa_assembly.RAST.CDS.478_mRNA and bin48.fa_assembly.RAST.CDS.478.
- H2O + 1-hexadecanoyl-sn-glycerol 3-phosphate <-> 2 H+ + Glycerol-3-phosphate + Palmitate in the cytosol. Lysophospholipase L1 (2-acylglycerophosphotidate, n-C16:0) (periplasm) (EC 3.1.1.5), encoded by bin48.fa_assembly.RAST.CDS.478_mRNA and bin48.fa_assembly.RAST.CDS.478.
- H2O + 2-dodecanoyl-sn-glycerol 3-phosphate <-> 2 H+ + Glycerol-3-phosphate + ddca in the cytosol. Lysophospholipase L2 (2-acylglycerophosphotidate, n-C12:0) (EC 3.1.1.5), encoded by bin48.fa_assembly.RAST.CDS.478_mRNA and bin48.fa_assembly.RAST.CDS.478.
- H2O + 1-dodecanoyl-sn-glycerol 3-phosphate <-> H+ + Glycerol-3-phosphate + ddca in the cytosol. Lysophospholipase L1 (2-acylglycerophosphotidate, n-C12:0) (periplasm) (EC 3.1.1.5), encoded by bin48.fa_assembly.RAST.CDS.478_mRNA and bin48.fa_assembly.RAST.CDS.478.
- H2O + 2-octadec-11-enoyl-sn-glycerol 3-phosphate <-> 2 H+ + Glycerol-3-phosphate + octadecenoate in the cytosol. Lysophospholipase L2 (2-acylglycerophosphotidate, n-C18:1) (EC 3.1.1.5), encoded by bin48.fa_assembly.RAST.CDS.478_mRNA and bin48.fa_assembly.RAST.CDS.478.
- H2O + 1-octadec-11-enoyl-sn-glycerol 3-phosphate <-> 2 H+ + Glycerol-3-phosphate + octadecenoate in the cytosol. Lysophospholipase L1 (2-acylglycerophosphotidate, n-C18:1) (periplasm) (EC 3.1.1.5), encoded by bin48.fa_assembly.RAST.CDS.478_mRNA and bin48.fa_assembly.RAST.CDS.478.
- NADP + Glycerol-3-phosphate <-> NADPH + H+ + Glycerone-phosphate in the cytosol. sn-Glycerol-3-phosphate:NADP+ 2-oxidoreductase (EC 1.1.1.94), encoded by bin48.fa_assembly.RAST.CDS.640_mRNA and bin48.fa_assembly.RAST.CDS.378_mRNA and bin48.fa_assembly.RAST.CDS.378 and bin48.fa_assembly.RAST.CDS.640.
- NAD + Glycerol-3-phosphate <-> NADH + H+ + Glycerone-phosphate in the cytosol. sn-Glycerol-3-phosphate:NAD+ 2-oxidoreductase (EC 1.1.1.94, 1.1.1.8), encoded by bin48.fa_assembly.RAST.CDS.640_mRNA and bin48.fa_assembly.RAST.CDS.378_mRNA and bin48.fa_assembly.RAST.CDS.378 and bin48.fa_assembly.RAST.CDS.640.
- H2O + 2-octadecanoyl-sn-glycerol 3-phosphate <-> 2 H+ + Glycerol-3-phosphate + ocdca in the cytosol. Lysophospholipase L2 (2-acylglycerophosphotidate, n-C18:0) (EC 3.1.1.5), encoded by bin48.fa_assembly.RAST.CDS.478_mRNA and bin48.fa_assembly.RAST.CDS.478.
- H2O + 1-octadecanoyl-sn-glycerol 3-phosphate <-> H+ + Glycerol-3-phosphate + ocdca in the cytosol. Lysophospholipase L1 (2-acylglycerophosphotidate, n-C18:0) (periplasm) (EC 3.1.1.5), encoded by bin48.fa_assembly.RAST.CDS.478_mRNA and bin48.fa_assembly.RAST.CDS.478.
- H2O + 2-hexadec-9-enoyl-sn-glycerol 3-phosphate <-> 2 H+ + Glycerol-3-phosphate + hexadecenoate in the cytosol. Lysophospholipase L2 (2-acylglycerophosphotidate, n-C16:1) (EC 3.1.1.5), encoded by bin48.fa_assembly.RAST.CDS.478_mRNA and bin48.fa_assembly.RAST.CDS.478.
- Glycerol-3-phosphate + Dodecanoyl-ACP -> ACP + 1-dodecanoyl-sn-glycerol 3-phosphate in the cytosol. glycerol-3-phosphate acyltransferase (C12:0) (EC 2.3.1.15), encoded by bin48.fa_assembly.RAST.CDS.736_mRNA and bin48.fa_assembly.RAST.CDS.736.
- H2O + 2-hexadecanoyl-sn-glycerol 3-phosphate <-> 2 H+ + Glycerol-3-phosphate + Palmitate in the cytosol. Lysophospholipase L2 (2-acylglycerophosphotidate, n-C16:0) (EC 3.1.1.5), encoded by bin48.fa_assembly.RAST.CDS.478_mRNA and bin48.fa_assembly.RAST.CDS.478.
- H2O + 2-tetradecanoyl-sn-glycerol 3-phosphate <-> 2 H+ + Glycerol-3-phosphate + Myristic acid in the cytosol. Lysophospholipase L2 (2-acylglycerophosphotidate, n-C14:0) (EC 3.1.1.5), encoded by bin48.fa_assembly.RAST.CDS.478_mRNA and bin48.fa_assembly.RAST.CDS.478.
- 2 H+ + Glycerol-3-phosphate + Tetradecenoyl-ACP -> ACP + 1-tetradec-7-enoyl-sn-glycerol 3-phosphate in the cytosol. glycerol-3-phosphate acyltransferase (C14:1) (EC 2.3.1.15), encoded by bin48.fa_assembly.RAST.CDS.736_mRNA and bin48.fa_assembly.RAST.CDS.736.
- H2O + 1-tetradec-7-enoyl-sn-glycerol 3-phosphate -> 2 H+ + Glycerol-3-phosphate + tetradecenoate in the cytosol. Lysophospholipase L1 (2-acylglycerophosphotidate, n-C14:1) (periplasm) (EC 3.1.1.5), encoded by bin48.fa_assembly.RAST.CDS.478_mRNA and bin48.fa_assembly.RAST.CDS.478.
- 2 H+ + Glycerol-3-phosphate + Palmitoyl-ACP -> ACP + 1-hexadecanoyl-sn-glycerol 3-phosphate in the cytosol. glycerol-3-phosphate acyltransferase (C16:0) (EC 2.3.1.15), encoded by bin48.fa_assembly.RAST.CDS.736_mRNA and bin48.fa_assembly.RAST.CDS.736.
- H2O + 1-hexadec-9-enoyl-sn-glycerol 3-phosphate <-> 2 H+ + Glycerol-3-phosphate + hexadecenoate in the cytosol. Lysophospholipase L1 (2-acylglycerophosphotidate, n-C16:1) (periplasm) (EC 3.1.1.5), encoded by bin48.fa_assembly.RAST.CDS.478_mRNA and bin48.fa_assembly.RAST.CDS.478.
- H2O + 1-tetradecanoyl-sn-glycerol 3-phosphate <-> H+ + Glycerol-3-phosphate + Myristic acid in the cytosol. Lysophospholipase L1 (2-acylglycerophosphotidate, n-C14:0) (periplasm) (EC 3.1.1.5), encoded by bin48.fa_assembly.RAST.CDS.478_mRNA and bin48.fa_assembly.RAST.CDS.478.
- H2O + 2-Acyl-sn-glycero-3-phosphoethanolamine tetradecanoyl <-> H+ + Glycerophosphoethanolamine + Myristic acid in the cytosol. Lysophospholipase L2 (2-acylglycerophosphoethanolamine, n-C14:0) (EC 3.1.1.5), encoded by bin48.fa_assembly.RAST.CDS.478_mRNA and bin48.fa_assembly.RAST.CDS.478.
- H2O + 2-Acyl-sn-glycero-3-phosphoethanolamine octadec-11-enoyl <-> H+ + Glycerophosphoethanolamine + octadecenoate in the cytosol. Lysophospholipase L2 (2-acylglycerophosphoethanolamine, n-C18:1) (EC 3.1.1.5), encoded by bin48.fa_assembly.RAST.CDS.478_mRNA and bin48.fa_assembly.RAST.CDS.478.
- H2O + 2-Acyl-sn-glycero-3-phosphoethanolamine (n-C18:0) <-> H+ + Glycerophosphoethanolamine + ocdca in the cytosol. Lysophospholipase L2 (2-acylglycerophosphoethanolamine, n-C18:0) (EC 3.1.1.5), encoded by bin48.fa_assembly.RAST.CDS.478_mRNA and bin48.fa_assembly.RAST.CDS.478.
- H2O + 1-Acyl-sn-glycero-3-phosphoethanolamine tetradecanoyl <-> H+ + Glycerophosphoethanolamine + Myristic acid in the cytosol. Lysophospholipase L1 (2-acylglycerophosphoethanolamine, n-C14:0) (periplasm) (EC 3.1.1.5), encoded by bin48.fa_assembly.RAST.CDS.478_mRNA and bin48.fa_assembly.RAST.CDS.478.
- H2O + 1-Acyl-sn-glycero-3-phosphoethanolamine dodecanoyl <-> H+ + Glycerophosphoethanolamine + ddca in the cytosol. Lysophospholipase L1 (2-acylglycerophosphoethanolamine, n-C12:0) (periplasm) (EC 3.1.1.5), encoded by bin48.fa_assembly.RAST.CDS.478_mRNA and bin48.fa_assembly.RAST.CDS.478.
- H2O + 1-Acyl-sn-glycero-3-phosphoethanolamine hexadecanoyl <-> H+ + Palmitate + Glycerophosphoethanolamine in the cytosol. Lysophospholipase L1 (2-acylglycerophosphoethanolamine, n-C16:0) (periplasm) (EC 3.1.1.5), encoded by bin48.fa_assembly.RAST.CDS.478_mRNA and bin48.fa_assembly.RAST.CDS.478.
- H2O + 1-Acyl-sn-glycero-3-phosphoglycerol hexadecanoyl <-> H+ + Palmitate + Glycerophosphoglycerol in the cytosol. Lysophospholipase L1 (2-acylglycerophosphoglycerol, n-C16:0) (periplasm) (EC 3.1.1.5), encoded by bin48.fa_assembly.RAST.CDS.478_mRNA and bin48.fa_assembly.RAST.CDS.478.
- H2O + 2-Acyl-sn-glycero-3-phosphoglycerol hexadecanoyl <-> H+ + Palmitate + Glycerophosphoglycerol in the cytosol. Lysophospholipase L2 (2-acylglycerophosphoglycerol, n-C16:0) (EC 3.1.1.5), encoded by bin48.fa_assembly.RAST.CDS.478_mRNA and bin48.fa_assembly.RAST.CDS.478.
- H2O + 1-Acyl-sn-glycero-3-phosphoglycerol hexadec-9-enoyl <-> H+ + Glycerophosphoglycerol + hexadecenoate in the cytosol. Lysophospholipase L1 (2-acylglycerophosphoglycerol, n-C16:1) (periplasm) (EC 3.1.1.5), encoded by bin48.fa_assembly.RAST.CDS.478_mRNA and bin48.fa_assembly.RAST.CDS.478.
- H2O + 2-Acyl-sn-glycero-3-phosphoglycerol dodecanoyl <-> H+ + ddca + Glycerophosphoglycerol in the cytosol. Lysophospholipase L2 (2-acylglycerophosphoglycerol, n-C12:0) (EC 3.1.1.5), encoded by bin48.fa_assembly.RAST.CDS.478_mRNA and bin48.fa_assembly.RAST.CDS.478.
- H2O + 1-Acyl-sn-glycero-3-phosphoglycerol dodecanoyl <-> H+ + ddca + Glycerophosphoglycerol in the cytosol. Lysophospholipase L1 (2-acylglycerophosphoglycerol, n-C12:0) (periplasm) (EC 3.1.1.5), encoded by bin48.fa_assembly.RAST.CDS.478_mRNA and bin48.fa_assembly.RAST.CDS.478.
- H2O + 1-Acyl-sn-glycero-3-phosphoglycerol octadecanoyl <-> H+ + ocdca + Glycerophosphoglycerol in the cytosol. Lysophospholipase L1 (2-acylglycerophosphoglycerol, n-C18:0) (periplasm) (EC 3.1.1.5), encoded by bin48.fa_assembly.RAST.CDS.478_mRNA and bin48.fa_assembly.RAST.CDS.478.
- H2O + 2-Acyl-sn-glycero-3-phosphoglycerol octadecanoyl <-> H+ + ocdca + Glycerophosphoglycerol in the cytosol. Lysophospholipase L2 (2-acylglycerophosphoglycerol, n-C18:0) (EC 3.1.1.5), encoded by bin48.fa_assembly.RAST.CDS.478_mRNA and bin48.fa_assembly.RAST.CDS.478.
- H+ + ocdca + 2-octadecanoyl-sn-glycerol 3-phosphate -> H2O + 1,2-dioctadecanoyl-sn-glycerol 3-phosphate in the cytosol. Phospholipase A1 (phosphatidate, n-C18:0) (periplasm) (EC 3.1.1.32), no gene assigned.
- CTP + 1,2-dioctadecanoyl-sn-glycerol 3-phosphate -> PPi + H+ + CDP-1,2-dioctadecanoylglycerol in the cytosol. CDP-diacylglycerol synthetase (n-C18:0) (EC 2.7.7.41), encoded by bin48.fa_assembly.RAST.CDS.336_mRNA and bin48.fa_assembly.RAST.CDS.336.
- L-Serine + CDP-1,2-dioctadecanoylglycerol -> CMP + 2 H+ + phosphatidylserine dioctadecanoyl in the cytosol. Phosphatidylserine syntase (n-C18:0) (EC 2.7.8.8), encoded by bin48.fa_assembly.RAST.CDS.193_mRNA and bin48.fa_assembly.RAST.CDS.193.
- 2 H+ + phosphatidylserine dioctadecanoyl -> CO2 + phosphatidylethanolamine dioctadecanoyl in the cytosol. Phosphatidylserine decarboxylase (n-C18:0) (EC 4.1.1.65), encoded by bin48.fa_assembly.RAST.CDS.335_mRNA and bin48.fa_assembly.RAST.CDS.335.
- 1,2-dioctadecanoyl-sn-glycerol 3-phosphate + Phosphatidylglycerol dioctadecanoyl -> cardiolipin tetraoctadecanoyl + H2O in the cytosol. cardiolipin hydrolase (periplasm, n-C18:0), no gene assigned.
- Glycerol + cardiolipin tetraoctadecanoyl -> 2 Phosphatidylglycerol dioctadecanoyl in the cytosol. cardiolipin synthase (periplasmic, n-C18:0), no gene assigned.
- H2O + 1-Acyl-sn-glycero-3-phosphoglycerol tetradec-7-enoyl <-> H+ + Glycerophosphoglycerol + tetradecenoate in the cytosol. Lysophospholipase L1 (2-acylglycerophosphoglycerol, n-C14:1) (periplasm) (EC 3.1.1.5), encoded by bin48.fa_assembly.RAST.CDS.478_mRNA and bin48.fa_assembly.RAST.CDS.478.
- H2O + 2-Acyl-sn-glycero-3-phosphoglycerol tetradecanoyl <-> H+ + Glycerophosphoglycerol + Myristic acid in the cytosol. Lysophospholipase L2 (2-acylglycerophosphoglycerol, n-C14:0) (EC 3.1.1.5), encoded by bin48.fa_assembly.RAST.CDS.478_mRNA and bin48.fa_assembly.RAST.CDS.478.
- H2O + 2-Acyl-sn-glycero-3-phosphoglycerol octadec-11-enoyl <-> H+ + Glycerophosphoglycerol + octadecenoate in the cytosol. Lysophospholipase L2 (2-acylglycerophosphoglycerol, n-C18:1) (EC 3.1.1.5), encoded by bin48.fa_assembly.RAST.CDS.478_mRNA and bin48.fa_assembly.RAST.CDS.478.
- H2O + 1-Acyl-sn-glycero-3-phosphoglycerol tetradecanoyl <-> H+ + Glycerophosphoglycerol + Myristic acid in the cytosol. Lysophospholipase L1 (2-acylglycerophosphoglycerol, n-C14:0) (periplasm) (EC 3.1.1.5), encoded by bin48.fa_assembly.RAST.CDS.478_mRNA and bin48.fa_assembly.RAST.CDS.478.
- H2O + 1-Acyl-sn-glycero-3-phosphoglycerol octadec-11-enoyl <-> H+ + Glycerophosphoglycerol + octadecenoate in the cytosol. Lysophospholipase L1 (2-acylglycerophosphoglycerol, n-C18:1) (periplasm) (EC 3.1.1.5), encoded by bin48.fa_assembly.RAST.CDS.478_mRNA and bin48.fa_assembly.RAST.CDS.478.
- H2O + 2-Acyl-sn-glycero-3-phosphoglycerol hexadec-9-enoyl <-> H+ + Glycerophosphoglycerol + hexadecenoate in the cytosol. Lysophospholipase L2 (2-acylglycerophosphoglycerol, n-C16:1) (EC 3.1.1.5), encoded by bin48.fa_assembly.RAST.CDS.478_mRNA and bin48.fa_assembly.RAST.CDS.478.
- H2O + 2-Acyl-sn-glycero-3-phosphoethanolamine hexadec-9-enoyl <-> H+ + Glycerophosphoethanolamine + hexadecenoate in the cytosol. Lysophospholipase L2 (2-acylglycerophosphoethanolamine, n-C16:1) (EC 3.1.1.5), encoded by bin48.fa_assembly.RAST.CDS.478_mRNA and bin48.fa_assembly.RAST.CDS.478.
- H2O + 1-Acyl-sn-glycero-3-phosphoethanolamine tetradec-7-enoyl <-> H+ + Glycerophosphoethanolamine + tetradecenoate in the cytosol. Lysophospholipase L1 (2-acylglycerophosphoethanolamine, n-C14:1) (periplasm) (EC 3.1.1.5), encoded by bin48.fa_assembly.RAST.CDS.478_mRNA and bin48.fa_assembly.RAST.CDS.478.
- CTP + 1,2-ditetradec-7-enoyl-sn-glycerol 3-phosphate -> PPi + H+ + CDP-1,2-ditetradec-7-enoylglycerol in the cytosol. CDP-diacylglycerol synthetase (n-C14:1) (EC 2.7.7.41), encoded by bin48.fa_assembly.RAST.CDS.336_mRNA and bin48.fa_assembly.RAST.CDS.336.
- L-Serine + CDP-1,2-ditetradec-7-enoylglycerol -> CMP + 2 H+ + phosphatidylserine ditetradec-7-enoyl in the cytosol. Phosphatidylserine syntase (n-C14:1) (EC 2.7.8.8), encoded by bin48.fa_assembly.RAST.CDS.193_mRNA and bin48.fa_assembly.RAST.CDS.193.
- 2 H+ + phosphatidylserine ditetradec-7-enoyl -> CO2 + phosphatidylethanolamine ditetradec-7-enoyl in the cytosol. Phosphatidylserine decarboxylase (n-C14:1) (EC 4.1.1.65), encoded by bin48.fa_assembly.RAST.CDS.335_mRNA and bin48.fa_assembly.RAST.CDS.335.
- CTP + 1,2-didodecanoyl-sn-glycerol 3-phosphate -> PPi + H+ + CDP-1,2-didodecanoylglycerol in the cytosol. CDP-diacylglycerol synthetase (n-C12:0) (EC 2.7.7.41), encoded by bin48.fa_assembly.RAST.CDS.336_mRNA and bin48.fa_assembly.RAST.CDS.336.
- L-Serine + CDP-1,2-didodecanoylglycerol -> CMP + 2 H+ + phosphatidylserine didodecanoyl in the cytosol. Phosphatidylserine syntase (n-C12:0) (EC 2.7.8.8), encoded by bin48.fa_assembly.RAST.CDS.193_mRNA and bin48.fa_assembly.RAST.CDS.193.
- 2 H+ + phosphatidylserine didodecanoyl -> CO2 + phosphatidylethanolamine didodecanoyl in the cytosol. Phosphatidylserine decarboxylase (n-C12:0) (EC 4.1.1.65), encoded by bin48.fa_assembly.RAST.CDS.335_mRNA and bin48.fa_assembly.RAST.CDS.335.
- CTP + 1,2-dihexadec-9-enoyl-sn-glycerol 3-phosphate -> PPi + H+ + CDP-1,2-dihexadec-9-enoylglycerol in the cytosol. CDP-diacylglycerol synthetase (n-C16:1) (EC 2.7.7.41), encoded by bin48.fa_assembly.RAST.CDS.336_mRNA and bin48.fa_assembly.RAST.CDS.336.
- L-Serine + CDP-1,2-dihexadec-9-enoylglycerol -> CMP + 2 H+ + phosphatidylserine dihexadec-9-enoyl in the cytosol. Phosphatidylserine syntase (n-C16:1) (EC 2.7.8.8), encoded by bin48.fa_assembly.RAST.CDS.193_mRNA and bin48.fa_assembly.RAST.CDS.193.
- 2 H+ + phosphatidylserine dihexadec-9-enoyl -> CO2 + phosphatidylethanolamine dihexadec-9enoyl in the cytosol. Phosphatidylserine decarboxylase (n-C16:1) (EC 4.1.1.65), encoded by bin48.fa_assembly.RAST.CDS.335_mRNA and bin48.fa_assembly.RAST.CDS.335.
- H2O + 2-Acyl-sn-glycero-3-phosphoglycerol tetradec-7-enoyl -> H+ + Glycerophosphoglycerol + tetradecenoate in the cytosol. Lysophospholipase L2 (2-acylglycerophosphoglycerol, n-C14:1) (EC 3.1.1.5), encoded by bin48.fa_assembly.RAST.CDS.478_mRNA and bin48.fa_assembly.RAST.CDS.478.
- H2O + 2-Acyl-sn-glycero-3-phosphoethanolamine tetradec-7-enoyl -> H+ + Glycerophosphoethanolamine + tetradecenoate in the cytosol. Lysophospholipase L2 (2-acylglycerophosphoethanolamine, n-C14:1) (EC 3.1.1.5), encoded by bin48.fa_assembly.RAST.CDS.478_mRNA and bin48.fa_assembly.RAST.CDS.478.
- CTP + 1,2-dioctadec-11-enoyl-sn-glycerol 3-phosphate -> PPi + H+ + CDP-1,2-dioctadec-11-enoylglycerol in the cytosol. CDP-diacylglycerol synthetase (n-C18:1) (EC 2.7.7.41), encoded by bin48.fa_assembly.RAST.CDS.336_mRNA and bin48.fa_assembly.RAST.CDS.336.
- L-Serine + CDP-1,2-dioctadec-11-enoylglycerol -> CMP + 2 H+ + phosphatidylserine dioctadec-11-enoyl in the cytosol. Phosphatidylserine syntase (n-C18:1) (EC 2.7.8.8), encoded by bin48.fa_assembly.RAST.CDS.193_mRNA and bin48.fa_assembly.RAST.CDS.193.
- 2 H+ + phosphatidylserine dioctadec-11-enoyl -> CO2 + phosphatidylethanolamine dioctadec-11-enoyl in the cytosol. Phosphatidylserine decarboxylase (n-C18:1) (EC 4.1.1.65), encoded by bin48.fa_assembly.RAST.CDS.335_mRNA and bin48.fa_assembly.RAST.CDS.335.
- CTP + 1,2-dihexadecanoyl-sn-glycerol 3-phosphate -> PPi + H+ + CDP-1,2-dihexadecanoylglycerol in the cytosol. CDP-diacylglycerol synthetase (n-C16:0) (EC 2.7.7.41), encoded by bin48.fa_assembly.RAST.CDS.336_mRNA and bin48.fa_assembly.RAST.CDS.336.
- L-Serine + CDP-1,2-dihexadecanoylglycerol -> CMP + 2 H+ + phosphatidylserine dihexadecanoyl in the cytosol. Phosphatidylserine syntase (n-C16:0) (EC 2.7.8.8), encoded by bin48.fa_assembly.RAST.CDS.193_mRNA and bin48.fa_assembly.RAST.CDS.193.
- 2 H+ + phosphatidylserine dihexadecanoyl -> CO2 + phosphatidylethanolamine dihexadecanoyl in the cytosol. Phosphatidylserine decarboxylase (n-C16:0) (EC 4.1.1.65), encoded by bin48.fa_assembly.RAST.CDS.335_mRNA and bin48.fa_assembly.RAST.CDS.335.
- H2O + H+ + L-2-Lysophosphatidylethanolamine -> Glycerophosphoethanolamine + ocdca in the cytosol. Lysophospholipase L1 (2-acylglycerophosphoethanolamine, n-C18:0) (periplasm) (EC 3.1.1.5), encoded by bin48.fa_assembly.RAST.CDS.478_mRNA and bin48.fa_assembly.RAST.CDS.478.
- H2O + 2-tetradec-7-enoyl-sn-glycerol 3-phosphate -> 2 H+ + Glycerol-3-phosphate + tetradecenoate in the cytosol. Lysophospholipase L2 (2-acylglycerophosphotidate, n-C14:1) (EC 3.1.1.5), encoded by bin48.fa_assembly.RAST.CDS.478_mRNA and bin48.fa_assembly.RAST.CDS.478.
- CTP + 1,2-ditetradecanoyl-sn-glycerol 3-phosphate -> PPi + H+ + CDP-1,2-ditetradecanoylglycerol in the cytosol. CDP-diacylglycerol synthetase (n-C14:0) (EC 2.7.7.41), encoded by bin48.fa_assembly.RAST.CDS.336_mRNA and bin48.fa_assembly.RAST.CDS.336.
- L-Serine + CDP-1,2-ditetradecanoylglycerol -> CMP + 2 H+ + phosphatidylserine ditetradecanoyl in the cytosol. Phosphatidylserine syntase (n-C14:0) (EC 2.7.8.8), encoded by bin48.fa_assembly.RAST.CDS.193_mRNA and bin48.fa_assembly.RAST.CDS.193.
- 2 H+ + phosphatidylserine ditetradecanoyl -> CO2 + phosphatidylethanolamine ditetradecanoyl in the cytosol. Phosphatidylserine decarboxylase (n-C14:0) (EC 4.1.1.65), encoded by bin48.fa_assembly.RAST.CDS.335_mRNA and bin48.fa_assembly.RAST.CDS.335.
- NADH + H+ + Acetol <-> NAD + (R)-1,2-Propanediol in the cytosol. aldose reductase (acetol), encoded by bin48.fa_assembly.RAST.CDS.400_mRNA and bin48.fa_assembly.RAST.CDS.400.

Genes: bin48.fa_assembly.RAST.CDS.478_mRNA, bin48.fa_assembly.RAST.CDS.478, bin48.fa_assembly.RAST.CDS.336_mRNA, bin48.fa_assembly.RAST.CDS.336, bin48.fa_assembly.RAST.CDS.193_mRNA, bin48.fa_assembly.RAST.CDS.193, bin48.fa_assembly.RAST.CDS.335_mRNA, bin48.fa_assembly.RAST.CDS.335, bin48.fa_assembly.RAST.CDS.640_mRNA, bin48.fa_assembly.RAST.CDS.378_mRNA, bin48.fa_assembly.RAST.CDS.378, bin48.fa_assembly.RAST.CDS.640, bin48.fa_assembly.RAST.CDS.736_mRNA, bin48.fa_assembly.RAST.CDS.736, bin48.fa_assembly.RAST.CDS.400_mRNA, bin48.fa_assembly.RAST.CDS.400